Pathway: One carbon pool by folate - Vibrio parahaemolyticus O1:K33 CDC_K4557
KEGG pathway vpk00670
Organism: Vibrio parahaemolyticus O1:K33 CDC_K4557 (Prokaryotes > Bacteria > other Gammaproteobacteria > Vibrio)
Derived from the reference map by orthology, which does not show that the pathway is active here.
Class: Metabolism > Metabolism of cofactors and vitamins

C1-unit interconversion, prokaryotes (module M00140, complete in this genome):
1. Tetrahydrofolate <=> 5,10-Methylenetetrahydrofolate. 5,10-Methylenetetrahydrofolate + Glycine + H2O <=> Tetrahydrofolate + L-Serine (R00945, EC 2.1.2.1). Catalysed by glycine hydroxymethyltransferase: glyA (M636_18265), M636_03465.
2. 5,10-Methylenetetrahydrofolate <=> 5,10-Methenyltetrahydrofolate. 5,10-Methylenetetrahydrofolate + NADP+ <=> 5,10-Methenyltetrahydrofolate + NADPH (R01220, EC 1.5.1.5). Catalysed by methylenetetrahydrofolate dehydrogenase (NADP+) / methenyltetrahydrofolate cyclohydrolase: M636_17400.
3. 5,10-Methenyltetrahydrofolate <=> 10-Formyltetrahydrofolate. 5,10-Methenyltetrahydrofolate + H2O <=> 10-Formyltetrahydrofolate + H+ (R01655, EC 3.5.4.9). Catalysed by methylenetetrahydrofolate dehydrogenase (NADP+) / methenyltetrahydrofolate cyclohydrolase: M636_17400.
4. 10-Formyltetrahydrofolate <=> Tetrahydrofolate. Tetrahydrofolate + Formate + ATP <=> ADP + Orthophosphate + 10-Formyltetrahydrofolate (R00943, EC 6.3.4.3). Catalysed by formate--tetrahydrofolate ligase: M636_03615.

Further reactions:
* 5-Methyltetrahydrofolate <=> Tetrahydrofolate. 5-Methyltetrahydrofolate + L-Homocysteine <=> Tetrahydrofolate + L-Methionine (R00946, EC 2.1.1.13). Catalysed by 5-methyltetrahydrofolate--homocysteine methyltransferase: metH (M636_08220).
* Tetrahydrofolate <=> 5,10-Methylenetetrahydrofolate. [Protein]-S8-aminomethyldihydrolipoyllysine + Tetrahydrofolate <=> Dihydrolipoylprotein + 5,10-Methylenetetrahydrofolate + Ammonia (R04125, EC 2.1.2.10). Catalysed by glycine cleavage system T protein (aminomethyltransferase): gcvT (M636_03475).
* 5,10-Methylenetetrahydrofolate <=> Dihydrofolate. dUMP + 5,10-Methylenetetrahydrofolate <=> Dihydrofolate + dTMP (R02101, EC 2.1.1.45). Catalysed by thymidylate synthase: M636_19210.
* Dihydrofolate <=> Tetrahydrofolate. Tetrahydrofolate + NAD+ <=> Dihydrofolate + NADH + H+ (R00936, EC 1.5.1.3). Catalysed by dihydrofolate reductase: M636_20095.
* Dihydrofolate <=> Tetrahydrofolate. Tetrahydrofolate + NADP+ <=> Dihydrofolate + NADPH + H+ (R00939, EC 1.5.1.3). Catalysed by dihydrofolate reductase: M636_20095.
* 5,10-Methylenetetrahydrofolate => 5-Methyltetrahydrofolate. 5-Methyltetrahydrofolate + NAD+ <=> 5,10-Methylenetetrahydrofolate + NADH + H+ (R07168, EC 1.5.1.54). Catalysed by methylenetetrahydrofolate reductase (NADH): metF (M636_23650).
* 5,10-Methenyltetrahydrofolate => Folinic acid. Folinic acid <=> 5,10-Methenyltetrahydrofolate + H2O (R02300, EC 2.1.2.10). Catalysed by glycine cleavage system T protein (aminomethyltransferase): gcvT.
* Folinic acid => 5,10-Methenyltetrahydrofolate. ATP + Folinic acid + H+ <=> ADP + Orthophosphate + 5,10-Methenyltetrahydrofolate (R02301, EC 6.3.3.2). Catalysed by 5-formyltetrahydrofolate cyclo-ligase: M636_08975.
* 5,10-Methenyltetrahydrofolate => Tetrahydrofolate. 5'-Phosphoribosylglycinamide + 5,10-Methenyltetrahydrofolate + H2O <=> 5'-Phosphoribosyl-N-formylglycinamide + Tetrahydrofolate (R04326, EC 2.1.2.2). Catalysed by phosphoribosylglycinamide formyltransferase 1: purN (M636_10495).
* 10-Formyltetrahydrofolate => Tetrahydrofolate. 10-Formyltetrahydrofolate + H2O <=> Formate + Tetrahydrofolate (R00944, EC 3.5.1.10). Catalysed by formyltetrahydrofolate deformylase: M636_17475.
* 10-Formyltetrahydrofolate => Tetrahydrofolate. L-Methionyl-tRNA + 10-Formyltetrahydrofolate <=> Tetrahydrofolate + N-Formylmethionyl-tRNA (R03940, EC 2.1.2.9). Catalysed by methionyl-tRNA formyltransferase: fmt (M636_22020).
* 10-Formyltetrahydrofolate <=> Tetrahydrofolate. 10-Formyltetrahydrofolate + 5'-Phosphoribosylglycinamide <=> Tetrahydrofolate + 5'-Phosphoribosyl-N-formylglycinamide (R04325, EC 2.1.2.2). Catalysed by phosphoribosylglycinamide formyltransferase 1: purN.
* 10-Formyltetrahydrofolate <=> Tetrahydrofolate. 10-Formyltetrahydrofolate + 1-(5'-Phosphoribosyl)-5-amino-4-imidazolecarboxamide <=> Tetrahydrofolate + 1-(5'-Phosphoribosyl)-5-formamido-4-imidazolecarboxamide (R04560, EC 2.1.2.3). Catalysed by phosphoribosylaminoimidazolecarboxamide formyltransferase / IMP cyclohydrolase: purH (M636_22900).
* Folate => Tetrahydrofolate. Tetrahydrofolate + 2 NAD+ <=> Folate + 2 NADH + 2 H+ (R00937, EC 1.5.1.3). Catalysed by dihydrofolate reductase: M636_20095.
* Folate => Tetrahydrofolate. Tetrahydrofolate + 2 NADP+ <=> Folate + 2 NADPH + 2 H+ (R00940, EC 1.5.1.3). Catalysed by dihydrofolate reductase: M636_20095.
* Folate <=> Dihydrofolate. Dihydrofolate + NAD+ <=> Folate + NADH + H+ (R02235, EC 1.5.1.3). Catalysed by dihydrofolate reductase: M636_20095.
* Folate <=> Dihydrofolate. Dihydrofolate + NADP+ <=> Folate + NADPH + H+ (R02236, EC 1.5.1.3). Catalysed by dihydrofolate reductase: M636_20095.

Compounds on the reference map, across all species:
Tetrahydrofolate; 5,10-Methylenetetrahydrofolate; 10-Formyltetrahydrofolate; Dihydrofolate; 5-Methyltetrahydrofolate; 5,10-Methenyltetrahydrofolate; Folate; 5-Formiminotetrahydrofolate; Folinic acid

Modules complete in this genome:
* Tetrahydrofolate biosynthesis, GTP => THF (M00126)
* C1-unit interconversion, prokaryotes (M00140)
* Betaine biosynthesis, choline => betaine (M00555)
* Glycine cleavage system (M00621)

Related pathways:
* Folate biosynthesis
